Starch and sucrose metabolism in Granulicella tundricola MP5ACTX9
Subsystem of Path2Models BMID000000141380, a genome-scale metabolic model of Granulicella tundricola MP5ACTX9. It holds 30 reactions and 44 genes.
The model assigns no subsystems; reactions are grouped by the KEGG pathway of their KEGG reaction, so a group may be only a fragment of its pathway. Arrows are two-way because the pipeline did not curate directions.

reaction | equation | compartment | EC | gene rule | PMID
alpha-D-Glucose 6-phosphate ketol-isomerase | beta-D-fructofuranose 6-phosphate(2-) <-> alpha-D-glucose 6-phosphate(2-) | intracellular | 5.3.1.9 | AciX9_1676 | -
alpha-D-Glucose 1-phosphate 1,6-phosphomutase | alpha-D-glucose 6-phosphate(2-) <-> alpha-D-glucose 1-phosphate(2-) | intracellular | 5.4.2.10, 5.4.2.2, 5.4.2.5, 5.4.2.6, 5.4.2.8 | AciX9_2527 or AciX9_2688 | -
UTP:alpha-D-glucose-1-phosphate uridylyltransferase | H(+) + diphosphate(3-) + UDP-D-glucose(2-) <-> H(+) + UTP (3-) + alpha-D-glucose 1-phosphate(2-) | intracellular | 2.7.7.9 | AciX9_0350 | -
CTP:alpha-D-glucose-1-phosphate cytidylyltransferase | H(+) + diphosphate(3-) + CDP-D-glucose(2-) <-> H(+) + CTP(3-) + alpha-D-glucose 1-phosphate(2-) | intracellular | 2.7.7.33 | AciX9_0157 | -
ATP:alpha-D-glucose-1-phosphate adenylyltransferase | H(+) + ATP + alpha-D-glucose 1-phosphate(2-) <-> diphosphate(3-) + ADP-D-glucose | intracellular | 2.7.7.27 | AciX9_3077 | -
1,4-alpha-D-Glucan:orthophosphate alpha-D-glucosyltransferase | linear maltodextrin + alpha-D-glucose 1-phosphate(2-) <-> starch + phosphate | intracellular | 2.4.1.1 | AciX9_0310 or AciX9_2526 | -
1,4-alpha-D-Glucan glucanohydrolase | starch <-> starch + H2O | intracellular | 3.2.1.1 | AciX9_1331 or AciX9_2884 | -
1,4-alpha-D-Glucan glucohydrolase | starch + H2O <-> starch + alpha-D-glucose | intracellular | 3.2.1.10, 3.2.1.3 | AciX9_0430 or AciX9_0202 | -
R09995 | alpha,alpha-trehalose <-> starch | intracellular | - | AciX9_0205 or AciX9_2279 or AciX9_2540 or AciX9_2880 or AciX9_2881 | -
ATP:alpha-D-glucose 6-phosphotransferase | H(+) + alpha-D-glucose 6-phosphate(2-) + ADP <-> ATP + alpha-D-glucose | intracellular | 2.7.1.1, 2.7.1.2 | AciX9_0439 | -
sucrose alpha-glucohydrolase | sucrose + H2O <-> beta-D-fructofuranose + alpha-D-glucose | intracellular | 3.2.1.20, 3.2.1.21, 3.2.1.22, 3.2.1.26, 3.2.1.48 | AciX9_0246 or AciX9_0458 or AciX9_4222 | -
D-Glucoside glucohydrolase | H2O + D-glucoside <-> a primary alcohol + alpha-D-glucose | intracellular | 3.2.1.21 | AciX9_0199 or AciX9_0870 or AciX9_1827 or AciX9_1848 or AciX9_3900 or AciX9_3937 or AciX9_4207 | -
beta-D-glucuronoside glucuronosohydrolase | acceptor beta-D-glucuronoside + H2O <-> D-glucopyranuronate + a primary alcohol | intracellular | 3.2.1.31 | AciX9_1932 | -
maltose glucohydrolase | maltose + H2O <-> 2 alpha-D-glucose | intracellular | 3.2.1.20 | AciX9_0246 or AciX9_0458 or AciX9_4222 or AciX9_1204 | -
Isomaltose 6-alpha-D-glucanohydrolase | H2O + isomaltose <-> D-glucopyranose + alpha-D-glucose | intracellular | 3.2.1.10, 3.2.1.21 | AciX9_0202 | -
alpha-D-Glucose 6-phosphate phosphohydrolase | H2O + alpha-D-glucose 6-phosphate(2-) <-> phosphate + alpha-D-glucose | intracellular | 3.1.3.9 | AciX9_0439 | -
alpha,alpha-trehalose glucohydrolase | alpha,alpha-trehalose + H2O <-> 2 D-glucopyranose | intracellular | 3.2.1.28 | AciX9_4223 | -
1,4-alpha-D-Glucan:1,4-alpha-D-glucan 4-alpha-D-glycosyltransferase | maltose <-> D-glucopyranose + linear maltodextrin | intracellular | 2.4.1.25 | AciX9_1204 or AciX9_0246 or AciX9_0458 or AciX9_4222 | -
alpha-maltose 1-phosphate:(1->4)-alpha-D-glucan 4-alpha-D-maltosyltransferase | linear maltodextrin + phosphate <-> alpha-maltose 1-phosphate + linear maltodextrin | intracellular | 2.4.99.16 | AciX9_2883 | -
ATP:D-fructose 6-phosphotransferase | H(+) + ADP + beta-D-fructofuranose 6-phosphate(2-) <-> beta-D-fructofuranose + ATP | intracellular | 2.7.1.1, 2.7.1.4 | AciX9_3208 | -
Pectin pectylhydrolase | H2O + a pectin <-> methanol + Pectate | intracellular | 3.1.1.11 | AciX9_1170 | -
Poly(1,4-alpha-D-galacturonate) galacturonohydrolase | H2O + Pectate <-> alpha-D-galacturonate + Pectate | intracellular | 3.2.1.15, 3.2.1.67 | AciX9_0528 or AciX9_4016 | -
Maltose alpha-D-glucosylmutase | alpha,alpha-trehalose <-> maltose | intracellular | 5.4.99.16, 5.4.99.6 | AciX9_2884 | -
UDP-glucose:NAD+ 6-oxidoreductase | H2O + UDP-D-glucose(2-) + 2 NAD(+) <-> 3 H(+) + 2 NADH(2-) + UDP-alpha-D-glucuronate(3-) | intracellular | 1.1.1.22 | AciX9_1345 | -
1,4-beta-D-Glucan glucohydrolase | H2O + Cellulose <-> beta-D-glucose + Cellulose | intracellular | 3.2.1.21 | AciX9_0199 or AciX9_0870 or AciX9_1827 or AciX9_1848 or AciX9_3900 or AciX9_3937 or AciX9_4207 | -
cellobiose glucohydrolase | H2O + cellobiose <-> 2 beta-D-glucose | intracellular | 3.2.1.21 | AciX9_0199 or AciX9_0870 or AciX9_1827 or AciX9_1848 or AciX9_3900 or AciX9_3937 or AciX9_4207 | -
1,4-(1,3;1,4)-beta-D-Glucan 4-glucanohydrolase | H2O + Cellulose <-> cellobiose + Cellulose | intracellular | 3.2.1.4, 3.2.1.91 | AciX9_0295 or AciX9_2051 | -
UDP-glucose:glycogen 4-alpha-D-glucosyltransferase | UDP + Cellulose <-> UDP-D-glucose(2-) + Cellulose | intracellular | 2.4.1.12 | AciX9_2052 | -
D-xylose xylohydrolase | H2O + 1,4-beta-D-Xylan <-> D-xylose + 1,4-beta-D-Xylan | intracellular | 3.2.1.37 | AciX9_0048 or AciX9_0177 or AciX9_3363 | -
2,6-beta-D-Fructan fructanohydrolase | H2O + Levan <-> Levan | intracellular | 3.2.1.65 | AciX9_1106 | -